A KEGG organism pathway
Organism: Alicyclobacillus acidocaldarius subsp. acidocaldarius Tc-4-1 (Prokaryotes > Bacteria > Bacilli > Alicyclobacillus)
The steps and any description are KEGG's general ones. This genome's genes are matched to them by orthology.

Reactions
  2,5-Dichloro-carboxymethylenebut-2-en-4-olide => 2,5-Dichloro-4-oxohex-2-enedioate. 2,5-Dichloro-carboxymethylenebut-2-en-4-olide + H2O <=> 2,5-Dichloro-4-oxohex-2-enedioate (R06835, EC 3.1.1.45). Catalysed by carboxymethylenebutenolidase: TC41_2873.
  Chloroacetic acid => Glycolate. Chloroacetic acid + H2O <=> Glycolate + Hydrochloric acid (R05287, EC 3.8.1.2). Catalysed by 2-haloacid dehalogenase: TC41_2059.
  cis-2-Chloro-4-carboxymethylenebut-2-en-1,4-olide => 2-Chloromaleylacetate. cis-2-Chloro-4-carboxymethylenebut-2-en-1,4-olide + H2O <=> 2-Chloromaleylacetate (R05511, EC 3.1.1.45). Catalysed by carboxymethylenebutenolidase: TC41_2873.
  trans-4-Carboxymethylenebut-2-en-4-olide => 2-Maleylacetate. trans-4-Carboxymethylenebut-2-en-4-olide + H2O <=> 2-Maleylacetate (R06838, EC 3.1.1.45). Catalysed by carboxymethylenebutenolidase: TC41_2873.
  cis-4-Carboxymethylenebut-2-en-4-olide => 2-Maleylacetate. cis-4-Carboxymethylenebut-2-en-4-olide + H2O <=> 2-Maleylacetate (R03893, EC 3.1.1.45). Catalysed by carboxymethylenebutenolidase: TC41_2873.
  Protoanemonin => cis-Acetylacrylate. Protoanemonin + H2O <=> cis-Acetylacrylate (R05510, EC 3.1.1.45). Catalysed by carboxymethylenebutenolidase: TC41_2873.
  2,3,5-Trichlorodienelactone => 2,3,5-Trichloromaleylacetate. 2,3,5-Trichlorodienelactone + H2O <=> 2,3,5-Trichloromaleylacetate (R09136, EC 3.1.1.45). Catalysed by carboxymethylenebutenolidase: TC41_2873.

Name of this pathway: Chlorocyclohexane and chlorobenzene degradation - Alicyclobacillus acidocaldarius subsp. acidocaldarius Tc-4-1
KEGG pathway aad00361
Class: Metabolism > Xenobiotics biodegradation and metabolism
